AGORA2 Klebsiella pneumoniae 646 1568: Glycolysis/gluconeogenesis
Organism: Klebsiella pneumoniae 646 1568
37 reactions and 98 genes.
Reactions are grouped by the subsystem they have in other AGORA2 strains.

reaction | equation | compartment | EC | gene rule | PMID
6-phospho-beta-glucosidase | H2O + Salicin 6-phosphate -> 2-(Hydroxymethyl)phenol + D-Glucose 6-phosphate | cytoplasm | 3.2.1.86 | J054_RS00615 or J054_RS02000 or WP_002901977.1 or J054_RS23480 or WP_002912837.1 or WP_002916322.1 or WP_002914881.1 or J054_RS11135 or WP_002914970.1 or WP_002913829.1 or J054_RS16090 or J054_RS07270 or WP_002895865.1 or WP_004148093.1 or J054_RS25735 or WP_002886908.1 | -
alpha-D-Glucose 6-phosphate ketol-isomerase | D-Glucose 6-phosphate <-> beta-D-glucose 6-phosphate | cytoplasm | 5.3.1.9 | WP_002884631.1 or J054_RS23200 | -
beta-D-Glucose 6-phosphate ketol-isomerase | beta-D-glucose 6-phosphate <-> D-Fructose 6-phosphate | cytoplasm | 5.3.1.9 | J054_RS23200 or WP_002884631.1 | -
Phosphofructokinase | ATP + D-Fructose 6-phosphate -> ADP + D-Fructose 1,6-bisphosphate + H+ | cytoplasm | 2.7.1.11 | 1304924.3.1537_23.peg or 1304924.3.177_22.peg or 1304924.3.3279_22.peg | -
Fructose-Bisphosphate Aldolase | D-Fructose 1,6-bisphosphate <-> Dihydroxyacetone phosphate + Glyceraldehyde 3-phosphate | cytoplasm | 4.1.2.13 | 1304924.3.1422_5.peg or 1304924.3.3790_5.peg or 1304924.3.4800_4.peg | -
Triose-Phosphate Isomerase | Dihydroxyacetone phosphate <-> Glyceraldehyde 3-phosphate | cytoplasm | 5.3.1.1 | 1304924.3.683_45.peg | -
Glyceraldehyde-3-Phosphate Dehydrogenase | Glyceraldehyde 3-phosphate + NAD+ + phosphate <-> 3-Phospho-D-glyceroyl phosphate + H+ + NADH | cytoplasm | 1.2.1.12, 1.2.1.59 | 1304924.3.2498_11.peg or 1304924.3.2499_11.peg | -
Acylphosphatase | 3-Phospho-D-glyceroyl phosphate + H2O -> 3-Phospho-D-glycerate + H+ + phosphate | cytoplasm | 3.6.1.7 | J054_RS24470 | -
Phosphoglycerate Kinase | 3-Phospho-D-glycerate + ATP <-> 3-Phospho-D-glyceroyl phosphate + ADP | cytoplasm | 2.7.2.3 | 1304924.3.3791_30.peg | -
D-Glyceraldehyde-3-phosphate:NADP+ oxidoreductase(phosphorylating) | Glyceraldehyde 3-phosphate + NADP+ + phosphate <-> 3-Phospho-D-glyceroyl phosphate + H+ + NADPH | cytoplasm | 1.2.1.13, 1.2.1.59 | 1304924.3.1744_12.peg | -
Phosphoglycerate Mutase | D-Glycerate 2-phosphate <-> 3-Phospho-D-glycerate | cytoplasm | 5.4.2.1, 5.4.2.11, 5.4.2.12 | 1304924.3.1787_33.peg or 1304924.3.2405_33.peg or 1304924.3.633_34.peg | -
Fructose-Bisphosphatase | D-Fructose 1,6-bisphosphate + H2O -> D-Fructose 6-phosphate + phosphate | cytoplasm | 3.1.3.11 | 1304924.3.2597_8.peg or 1304924.3.679_10.peg | -
Glucose-6-Phosphate Isomerase | D-Glucose 6-phosphate <-> D-Fructose 6-phosphate | cytoplasm | 5.3.1.9 | 1304924.3.564_27.peg | -
Phosphoglucomutase | D-Glucose 1-phosphate <-> D-Glucose 6-phosphate | cytoplasm | 5.4.2.2, 5.4.2.5, 5.4.2.8 | J054_RS14980 | -
Salicin 6 phosphate glucohydrolase | H2O + Salicin 6-phosphate -> 2-(Hydroxymethyl)phenol + beta-D-glucose 6-phosphate | cytoplasm | 3.2.1.86 | J054_RS08640 or WP_002895865.1 or WP_004148093.1 or J054_RS07270 or J054_RS25735 or WP_002886908.1 or WP_002913829.1 or J054_RS16090 or WP_002912837.1 or WP_002916322.1 or WP_002914881.1 or J054_RS11135 or WP_002914970.1 or J054_RS02000 or J054_RS00615 or WP_002901977.1 or J054_RS23480 or WP_002901977.1 or J054_RS02000 or J054_RS00615 or J054_RS23480 or WP_002916322.1 or WP_002912837.1 or WP_002914970.1 or J054_RS11135 or WP_002914881.1 or WP_002913829.1 or J054_RS16090 or J054_RS25735 or J054_RS07270 or WP_002895865.1 or WP_004148093.1 or WP_002886908.1 | -
Arbutin 6-phosphate glucohydrolase | Arbutin 6-phosphate + H2O -> D-Glucose 6-phosphate + Hydroquinone | cytoplasm | 3.2.1.86 | J054_RS25735 or J054_RS07270 or WP_002895865.1 or WP_004148093.1 or WP_002886908.1 or WP_002913829.1 or J054_RS16090 or WP_002916322.1 or WP_002912837.1 or WP_002914970.1 or J054_RS11135 or WP_002914881.1 or WP_002901977.1 or J054_RS00615 or J054_RS02000 or J054_RS23480 | -
Arbutin 6-phosphate glucohydrolase | Arbutin 6-phosphate + H2O -> beta-D-glucose 6-phosphate + Hydroquinone | cytoplasm | 3.2.1.86 | J054_RS08640 or WP_002913829.1 or J054_RS16090 or J054_RS25735 or WP_002895865.1 or J054_RS07270 or WP_004148093.1 or WP_002886908.1 or WP_002901977.1 or J054_RS02000 or J054_RS00615 or J054_RS23480 or WP_002916322.1 or WP_002912837.1 or WP_002914970.1 or J054_RS11135 or WP_002914881.1 or WP_002914881.1 or J054_RS11135 or WP_002914970.1 or WP_002912837.1 or WP_002916322.1 or J054_RS23480 or J054_RS02000 or J054_RS00615 or WP_002901977.1 or WP_002886908.1 or WP_002895865.1 or WP_004148093.1 or J054_RS07270 or J054_RS25735 or J054_RS16090 or WP_002913829.1 | -
alcohol dehydrogenase (ethanol) | Ethanol + NAD+ <-> Acetaldehyde + H+ + NADH | cytoplasm | 1.1.1.1, 1.1.1.71 | J054_RS18480 or WP_002901258.1 or J054_RS22515 or J054_RS22195 or WP_002901714.1 or WP_002886990.1 or J054_RS06875 or WP_004151585.1 or J054_RS00070 or WP_002904422.1 or J054_RS0126255 or J054_RS18205 or WP_004151427.1 or WP_004151164.1 or J054_RS22515 or J054_RS22195 or WP_002901258.1 or J054_RS18480 or J054_RS06875 or WP_002901714.1 or WP_002886990.1 or WP_004151585.1 or J054_RS00070 or WP_002904422.1 or J054_RS0126255 or WP_004151427.1 or J054_RS18205 or WP_004151164.1 | -
Aldehyde Dehydrogenase (Acetaldehyde, NAD) | Acetaldehyde + H2O + NAD+ -> Acetate + 2 H+ + NADH | cytoplasm | 1.2.1.3, 1.2.1.5 | J054_RS17735 or WP_004151779.1 or WP_004151810.1 or WP_004151035.1 or WP_004151568.1 or WP_004152003.1 or WP_004150814.1 or WP_002915818.1 or WP_002901243.1 or J054_RS08970 or J054_RS07120 | -
Acetyl Coenzyme A Synthetase | Acetate + ATP + CoA -> Acetyl-CoA + AMP + Diphosphate | cytoplasm | 6.2.1.1 | J054_RS02475 or WP_002885145.1 | -
pyruvate dehydrogenase (dihydrolipoamide) reversible | S-Acetyldihydrolipoamide + CoA <-> Acetyl-CoA + dihydrolipoamide | cytoplasm | 2.3.1.12 | J054_RS14735 or J054_RS09380 | -
pyruvate dehydrogenase (dihydrolipoamide dehydrogenase) | dihydrolipoamide + NAD+ -> H+ + lipoamide + NADH | cytoplasm | 1.8.1.4 | J054_RS09375 or WP_004151782.1 | -
Thiamin diphosphate carboxylase | Acetaldehyde + Thiamine diphosphate <-> Hydroxy ethyl Thiamin diphosphate | cytoplasm | - | J054_RS00705 or J054_RS00705 | -
aldehyde dehydrogenase D glyceraldehyde NAD | D-Glyceraldehyde + H2O + NAD+ -> D-glycerate + 2 H+ + NADH | cytoplasm | - | WP_002901243.1 or WP_002915818.1 or J054_RS07120 or J054_RS08970 or WP_004151035.1 or WP_004151779.1 or WP_004151810.1 or J054_RS17735 or WP_004152003.1 or WP_004150814.1 or WP_004151568.1 | -
6-phospho-beta-glucosidase | 6-Phospho-beta-D-glucosyl-(1,4)-D-glucose + H2O -> D-Glucose 6-phosphate + D-glucose | cytoplasm | 3.2.1.86 | J054_RS16090 or WP_002913829.1 or WP_002886908.1 or J054_RS25735 or WP_002895865.1 or J054_RS07270 or WP_004148093.1 or J054_RS23480 or WP_002901977.1 or J054_RS00615 or J054_RS02000 or WP_002914970.1 or J054_RS11135 or WP_002914881.1 or WP_002916322.1 or WP_002912837.1 or WP_002913829.1 or J054_RS16090 or J054_RS25735 or WP_002895865.1 or J054_RS07270 or WP_004148093.1 or WP_002886908.1 or WP_002901977.1 or J054_RS02000 or J054_RS00615 or J054_RS23480 or WP_002912837.1 or WP_002916322.1 or J054_RS11135 or WP_002914970.1 or WP_002914881.1 | -
aldose 1-epimerase (glucose), reversible | beta D-glucose <-> D-glucose | cytoplasm | 5.1.3.3 | J054_RS17135 or WP_002914015.1 or J054_RS17120 | -
Hexokinase (D-Glucose:ATP) | ATP + D-glucose -> ADP + D-Glucose 6-phosphate + H+ | cytoplasm | 2.7.1.1, 2.7.1.2 | J054_RS00715 or J054_RS09695 or WP_002913377.1 | -
Enolase | D-Glycerate 2-phosphate <-> H2O + Phosphoenolpyruvate | cytoplasm | 4.2.1.11 | 1304924.3.3565_3.peg | -
Pyruvate Kinase | ADP + H+ + Phosphoenolpyruvate -> ATP + Pyruvate | cytoplasm | 2.7.1.40 | 1304924.3.2827_36.peg or 1304924.3.4933_36.peg | -
L-Lactate Dehydrogenase | L-lactate + NAD+ <-> H+ + NADH + Pyruvate | cytoplasm | 1.1.1.27 | WP_002904491.1 or J054_RS01545 or J054_RS22900 or J054_RS18185 or WP_002904491.1 or J054_RS01545 or J054_RS18185 or J054_RS22900 | -
phosphoenolpyruvate synthase | ATP + H2O + Pyruvate -> AMP + 2 H+ + Phosphoenolpyruvate + phosphate | cytoplasm | 2.7.9.2 | WP_002909055.1 or J054_RS01630 | -
fructose-1-phosphate kinase | ATP + D-Fructose 1-phosphate -> ADP + D-Fructose 1,6-bisphosphate + H+ | cytoplasm | 2.7.1.56 | (unknown gene and (WP_002917970.1 or J054_RS01890 or WP_002912941.1)) or WP_002895144.1 or J054_RS17130 | -
Glucose-1-phosphatase, irreversible | D-Glucose 1-phosphate + H2O -> D-glucose + phosphate | cytoplasm | - | J054_RS25415 | -
glucose-1-phosphate adenylyltransferase | ATP + D-Glucose 1-phosphate + H+ -> ADP alpha-D-glucoside(2-) + Diphosphate | cytoplasm | 2.7.7.27 | unknown gene and (WP_002920566.1 or J054_RS21840) | -
ATPD-glucose 6-phosphotransferase | ATP + beta D-glucose -> ADP + beta-D-glucose 6-phosphate + H+ | cytoplasm | 2.7.1.1 | J054_RS09695 or WP_002913377.1 or J054_RS00715 | -
3-Phospho-D-erythronate hydro-lyase | 3-Phospho-D-erythronate <-> H2O + Phosphoenol-4-deoxy-3-tetrulosonate | cytoplasm | - | WP_004151109.1 or J054_RS01120 | -
Phosphofructokinase | ATP + D-Tagatose 6-phosphate -> ADP + H+ + D-Tagatose 1,6-biphosphate | cytoplasm | 2.7.1.11 | (unknown gene and (WP_002917970.1 or J054_RS01890 or WP_002912941.1)) or J054_RS25115 or J054_RS09725 or WP_002910406.1 or J054_RS17130 or WP_002895144.1 | -